Pentose and glucuronate interconversions in Geobacter bemidjiensis (strain Bem / ATCC BAA-1014 / DSM 16622)
Subsystem of Path2Models BMID000000140854, a genome-scale metabolic model of Geobacter bemidjiensis (strain Bem / ATCC BAA-1014 / DSM 16622). It holds 3 reactions and 6 genes.
The model assigns no subsystems; reactions are grouped by the KEGG pathway of their KEGG reaction, so a group may be only a fragment of its pathway. Arrows are two-way because the pipeline did not curate directions.

1. D-Ribulose-5-phosphate 3-epimerase (MNXR4653_i), EC 5.1.3.1
   D-xylulose 5-phosphate(2-) ⇌ D-ribulose 5-phosphate(2-)  (intracellular)
   Genes: Gbem_3527 or MetaCyc_GHFR_3594_MONOMER

2. UTP:alpha-D-glucose-1-phosphate uridylyltransferase (MNXR37123_i), EC 2.7.7.9
   H(+) + diphosphate(3-) + UDP-D-glucose(2-) ⇌ H(+) + UTP (3-) + alpha-D-glucose 1-phosphate(2-)  (intracellular)
   Genes: Gbem_1498 or MetaCyc_GHFR_1540_MONOMER

3. UDP-glucose:NAD+ 6-oxidoreductase (MNXR24865_i), EC 1.1.1.22
   H2O + UDP-D-glucose(2-) + 2 NAD(+) ⇌ 3 H(+) + 2 NADH(2-) + UDP-alpha-D-glucuronate(3-)  (intracellular)
   Genes: Gbem_2287 or MetaCyc_GHFR_2339_MONOMER

Genes: Gbem_3527, MetaCyc_GHFR_3594_MONOMER, Gbem_1498, MetaCyc_GHFR_1540_MONOMER, Gbem_2287, MetaCyc_GHFR_2339_MONOMER